Glycine, serine and threonine metabolism in an organism or community that the file does not name
Subsystem of iCZ870_MM (zhangxinyuya/ecCZ870), a genome-scale metabolic model of an organism or community that the file does not name. It holds 18 reactions and 21 genes.
The model file names no subsystems; reactions are grouped by the subsystem or pathway that their identifiers have in BiGG, VMH, KEGG or MetaCyc, so a group may be only a fragment of its pathway.

- ATP + L-Aspartate <=> ADP + 4-Phospho-L-aspartate in the cytosol. ATP:L-aspartate 4-phosphotransferase (EC 2.7.2.4), encoded by CEY17_RS01500.
- NADPH + H+ + 4-Phospho-L-aspartate => NADP + Phosphate + L-Aspartate4-semialdehyde in the cytosol. L-Aspartate-4-semialdehyde:NADP+ oxidoreductase (phosphorylating) (EC 1.2.1.11), encoded by CEY17_RS01505.
- NADP + L-Homoserine <=> NADPH + H+ + L-Aspartate4-semialdehyde in the cytosol. L-Homoserine:NADP+ oxidoreductase (EC 1.1.1.3), encoded by CEY17_RS06455.
- H2O + phosphoserine => Phosphate + L-Serine in the cytosol. O-phospho-L-serine phosphohydrolase (EC 3.1.3.3), encoded by serB.
- L-Serine => NH3 + Pyruvate in the cytosol. L-serine ammonia-lyase_c0(https://doi.org/10.1128/AEM.70.12.7148-7155.2004) (EC 4.3.1.17), encoded by CEY17_RS08780 or CEY17_RS11335.
- H2O + Glycine + 5-10-Methylenetetrahydrofolate <=> L-Serine + Tetrahydrofolate in the cytosol. 5,10-Methylenetetrahydrofolate:glycine hydroxymethyltransferase (EC 2.1.2.1), encoded by glyA.
- Tetrahydrofolate + S-Aminomethyldihydrolipoylprotein => NH3 + 5-10-Methylenetetrahydrofolate + Dihydrolipolprotein in the cytosol. S-aminomethyldihydrolipoylprotein:(6S)-tetrahydrofolate aminomethyltransferase (ammonia-forming) (EC 2.1.2.10), encoded by purN.
- H2O + O2 + Sarcosine => H2O2 + Glycine + Formaldehyde in the cytosol. Sarcosine:oxygen oxidoreductase (demethylating) (EC 1.5.3.1), encoded by solA.
- H2O + O2 + Glycine => NH3 + H2O2 + Glyoxalate in the cytosol. glycine:oxygen oxidoreductase (deaminating) (EC 1.4.3.19), encoded by thiO.
- Glycine + H+ + Succinyl-CoA => CoA + CO2 + 5-Aminolevulinate in the cytosol. Succinyl-CoA:glycine C-succinyl-transferase(decarboxylating) (EC 2.3.1.37), no gene assigned.
- ATP + L-Homoserine => ADP + H+ + O-Phospho-L-homoserine in the cytosol. ATP:L-homoserine O-phosphotransferase (EC 2.7.1.39), encoded by thrB.
- H2O + O-Phospho-L-homoserine => Phosphate + L-Threonine in the cytosol. O-phospho-L-homoserine phosphate-lyase (adding water;L-threonine-forming) (EC 4.2.3.1), encoded by thrC.
- L-Threonine => NH3 + 2-Oxobutyrate in the cytosol. L-threonine ammonia-lyase (2-oxobutanoate-forming) (EC 4.3.1.19), encoded by ilvA.
- 2-Oxoglutarate + phosphoserine <=> L-Glutamate + 3-Phosphonooxypyruvate in the cytosol. 3-Phosphoserine:2-oxoglutarate aminotransferase (EC 2.6.1.52), encoded by serC.
- NAD + 3-Phosphoglycerate <=> NADH + H+ + 3-Phosphonooxypyruvate in the cytosol. 3-Phospho-D-glycerate:NAD+ 2-oxidoreductase (EC 1.1.1.95), encoded by serA.
- NAD + Choline <=> NADH + H+ + Betaine aldehyde in the cytosol. choline dehydrogenase (EC 1.1.1.1), encoded by fudC or adhP.
- H2O + 3-Phosphoglycerate => Phosphate + Glycerate in the cytosol. D-Glycerate-3-phosphate phosphohydrolase (EC 3.1.3.38), encoded by CEY17_RS07590.
- ATP + Glycerate => ADP + H+ + 3-Phosphoglycerate in the cytosol. ATP:(R)-glycerate 3-phosphotransferase (EC 2.7.1.31), encoded by CEY17_RS08970 or CEY17_RS10205 or CEY17_RS04935.

Genes: CEY17_RS08780, CEY17_RS11335, thiO, CEY17_RS01500, serB, solA, glyA, ilvA, thrC, CEY17_RS07590, serA, CEY17_RS08970, CEY17_RS10205, CEY17_RS04935, thrB, CEY17_RS06455, CEY17_RS01505, serC, purN, fudC, adhP